AGORA2 Staphylococcus aureus LVP2: NAD metabolism
Organism: Staphylococcus aureus LVP2
10 reactions and 8 genes.

1. NAD Kinase, EC 2.7.1.23
   ATP + NAD+ => ADP + H+ + NADP+  (cytosol)
   Genes: G349_RS0107455

2. NAD kinase (dTTP), EC 2.7.1.23
   dTTP + NAD+ => dTDP + H+ + NADP+  (cytosol)
   Genes: G349_RS0107455

3. Purine-Nucleoside Phosphorylase, EC 2.4.2.-, 2.4.2.1
   phosphate + N-Ribosylnicotinamide <=> H+ + Nicotinamide + alpha-D-Ribose 1-phosphate  (cytosol)
   Genes: G349_RS0109350 or G349_RS0102495

4. nicotinamidase, EC 3.5.1.19
   H2O + Nicotinamide => Nicotinate + Ammonium  (cytosol)
   Genes: G349_RS0110340

5. NAPRTase, EC 2.4.2.11
   H+ + Nicotinate + 5-Phospho-alpha-D-ribose 1-diphosphate => Nicotinate D-ribonucleotide + Diphosphate  (cytosol)
   Genes: G349_RS0110370

6. Nicotinate-Nucleotide Adenylyltransferase, EC 2.7.7.1, 2.7.7.18
   ATP + H+ + Nicotinate D-ribonucleotide => Deamino-NAD+ + Diphosphate  (cytosol)
   Genes: 1278072.4.1002_4.peg

7. NAD synthase (nh3), EC 6.3.1.5, 6.3.5.1
   ATP + Deamino-NAD+ + Ammonium => AMP + H+ + NAD+ + Diphosphate  (cytosol)
   Genes: 1278072.4.1901.peg

8. Nicotinate-nucleotide dimethylbenzimidazole phosphoribosyltransferase, EC 2.4.2.21
   5,6-Dimethylbenzimidazole + Nicotinate D-ribonucleotide => N1-(5-Phospho-alpha-D-ribosyl)-5,6-dimethylbenzimidazole + H+ + Nicotinate  (cytosol)

9. nucleotide phosphatase, EC 2.4.2.1
   H+ + Nicotinate + alpha-D-Ribose 1-phosphate <=> Nicotinate D-ribonucleoside + phosphate  (cytosol)
   Genes: G349_RS0109350 or G349_RS0102495

10. Nicotinate D-Ribonucleotide Phosphohydrolase, EC 3.1.3.-, 3.1.3.5
   H2O + Nicotinate D-ribonucleotide => Nicotinate D-ribonucleoside + phosphate  (cytosol)
   Genes: G349_RS0106155

Genes: G349_RS0107455, 1278072.4.1901.peg, G349_RS0110370, G349_RS0110340, 1278072.4.1002_4.peg, G349_RS0109350, G349_RS0102495, G349_RS0106155